One subsystem of Gut microbiome atlas model msp_0133, a genome-scale metabolic model of Coprococcus sp. 2789STDY5608819 / [Clostridium] sp. CAG:264 (metagenomic species pangenome msp_0133): 18 reactions.
The model file names no subsystems; reactions are grouped by the subsystem or pathway that their identifiers have in BiGG, VMH, KEGG or MetaCyc, so a group may be only a fragment of its pathway.

- ATP + H+ + L-Tyrosine + tRNA(Tyr) -> PPi + AMP + L-Tyrosyl-tRNA(Tyr) in the cytosol. L-Tyrosine:tRNA(Tyr) ligase (AMP-forming) (EC 6.1.1.1), no gene assigned.
- ATP + L-Alanine + H+ + tRNA(Ala) -> PPi + AMP + L-Alanyl-tRNA in the cytosol. L-Alanine:tRNA(Ala) ligase (AMP-forming) (EC 6.1.1.7), no gene assigned.
- ATP + L-Arginine + H+ + tRNA(Arg) -> PPi + AMP + L-Arginyl-tRNA in the cytosol. L-Arginine:tRNA(Arg) ligase (AMP-forming) (EC 6.1.1.19), no gene assigned.
- ATP + H+ + L-Asparagine + tRNA(Asn) -> PPi + AMP + Asn-tRNA(Asn) in the cytosol. L-Asparagine:tRNA(Asn) ligase (AMP-forming) (EC 6.1.1.22), no gene assigned.
- ATP + H+ + L-Cysteine + tRNA(Cys) -> PPi + AMP + L-Cysteinyl-tRNA(Cys) in the cytosol. L-Cysteine:tRNA(Cys) ligase (AMP-forming) (EC 6.1.1.16), no gene assigned.
- ATP + L-Glutamine + H+ + tRNA(Gln) -> PPi + AMP + Gln-tRNA(Gln) in the cytosol. L-Glutamine:tRNA(Gln) ligase (AMP-forming) (EC 6.1.1.18), no gene assigned.
- ATP + Glycine + H+ + tRNA(Gly) -> PPi + AMP + Glycyl-tRNA(Gly) in the cytosol. Glycine:tRNA(Gly) ligase (AMP-forming) (EC 6.1.1.14), no gene assigned.
- ATP + H+ + L-Histidine + tRNA(His) -> PPi + AMP + L-Histidyl-tRNA(His) in the cytosol. L-Histidine:tRNA(His) ligase (AMP-forming) (EC 6.1.1.21), no gene assigned.
- ATP + H+ + L-Isoleucine + tRNA(Ile) -> PPi + AMP + L-Isoleucyl-tRNA(Ile) in the cytosol. L-Isoleucine:tRNA(Ile) ligase (AMP-forming) (EC 6.1.1.5), no gene assigned.
- ATP + H+ + L-Leucine + tRNA(Leu) -> PPi + AMP + L-Leucyl-tRNA in the cytosol. L-Leucine:tRNA(Leu) ligase (AMP-forming) (EC 6.1.1.4), no gene assigned.
- ATP + L-Methionine + H+ + tRNA(Met) -> PPi + AMP + L-Methionyl-tRNA in the cytosol. L-Methionine:tRNAMet ligase (AMP-forming) (EC 6.1.1.10), no gene assigned.
- ATP + L-Phenylalanine + H+ + tRNA(Phe) -> PPi + AMP + L-Phenylalanyl-tRNA(Phe) in the cytosol. L-Phenylalanine:tRNA(Ala) ligase (AMP-forming) (EC 6.1.1.20), no gene assigned.
- ATP + H+ + L-Proline + tRNA(Pro) -> PPi + AMP + L-Prolyl-tRNA(Pro) in the cytosol. L-Proline:tRNA(Pro) ligase (AMP-forming) (EC 6.1.1.15), no gene assigned.
- ATP + L-Serine + tRNA(Ser) -> PPi + AMP + L-Seryl-tRNA(Ser) in the cytosol. L-Serine:tRNA(Ser) ligase (AMP-forming) (EC 6.1.1.11), no gene assigned.
- ATP + L-Threonine + tRNA(Thr) -> PPi + AMP + L-Threonyl-tRNA(Thr) in the cytosol. L-Threonine:tRNA(Thr) ligase (AMP-forming) (EC 6.1.1.3), no gene assigned.
- ATP + L-Tryptophan + H+ + tRNA(Trp) -> PPi + AMP + L-Tryptophanyl-tRNA(Trp) in the cytosol. L-Tryptophan -tRNA(Trp) ligase (AMP-forming) (EC 6.1.1.2), no gene assigned.
- ATP + H+ + L-Valine + tRNA(Val) -> PPi + AMP + L-Valyl-tRNA(Val) in the cytosol. L-Valine:tRNAVal ligase (AMP-forming) (EC 6.1.1.9), no gene assigned.
- ATP + L-Aspartate + H+ + tRNA(Asp) -> PPi + AMP + L-Aspartyl-tRNA(Asp) in the cytosol. L-Aspartate:tRNA(Asp) ligase (AMP-forming) (EC 6.1.1.12, 6.1.1.23), no gene assigned.

Subsystem: Aminoacyl-tRNA biosynthesis